Lactobacillus pentosus strain RI-031 (Tjmoutinho/Lactobacillus): Glyoxylate and dicarboxylate metabolism
Organism: Lactiplantibacillus pentosus
7 reactions and 10 genes.
The model file names no subsystems; reactions are grouped by the subsystem or pathway that their identifiers have in BiGG, VMH, KEGG or MetaCyc, so a group may be only a fragment of its pathway.

- NAD + Glycerate ⇌ NADH + H+ + Tartronate semialdehyde in the cytosol. (R)-Glycerate:NAD+ oxidoreductase (EC 1.1.1.60), encoded by 1589_._20_._peg_._3087 or 1589_._20_._peg_._3087.
- NADP + Glycerate ⇌ NADPH + H+ + Tartronate semialdehyde in the cytosol. (R)-Glycerate:NADP+ oxidoreductase (EC 1.1.1.60), encoded by 1589_._20_._peg_._3087 or 1589_._20_._peg_._3087.
- Tartrate → H2O + Oxaloacetate in the cytosol. (R,R)-tartrate hydro-lyase (oxaloacetate-forming) (EC 4.2.1.32), encoded by 1589_._20_._peg_._1777 or 1589_._20_._peg_._1778.
- NADP + Glycolate ⇌ NADPH + Glyoxalate + H+ in the cytosol. Glycolate:NADP+ oxidoreductase (EC 1.1.1.26, 1.1.1.79), encoded by 1589_._20_._peg_._174 and 1589_._20_._peg_._174.
- NAD + Glycolate ⇌ NADH + Glyoxalate + H+ in the cytosol. Glycolate:NAD+ oxidoreductase (EC 1.1.1.26, 1.1.1.29, 1.1.99.14), encoded by (1589_._20_._peg_._174 and 1589_._20_._peg_._174) or 1589_._20_._peg_._174.
- NAD + Glycine + Tetrahydrofolate ⇌ NADH + CO2 + NH3 + 5-10-Methylenetetrahydrofolate in the cytosol. glycine synthase (EC 1.4.4.2, 1.8.1.4, 2.1.2.10), encoded by 1589_._20_._peg_._3435.
- H+ + Hydroxypyruvate ⇌ CO2 + Glycolaldehyde in the cytosol. hydroxypyruvate carboxy-lyase (glycolaldehyde-forming) (EC 4.1.1.40), encoded by 1589_._20_._peg_._2443 or 1589_._20_._peg_._3017 or 1589_._20_._peg_._3486 or 1589_._20_._peg_._3503 or 1589_._20_._peg_._3509.